iAN1128_hydrogen (SBGlab/PROMICON): Glutathione metabolism
Organism: an organism or community that the file does not name
5 reactions and 9 genes.
The model file names no subsystems; reactions are grouped by the subsystem or pathway that their identifiers have in BiGG, VMH, KEGG or MetaCyc, so a group may be only a fragment of its pathway.

1. glutathioneNADP+ oxidoreductase (R00115)
   NADP + 2 Glutathione <=> NADPH + Glutathionedisulfide + H  (cytosol)
   Genes: RPA1983

2. L-GlutamateL-cysteine gamma-ligase (ADP-forming) (R00894)
   ATP + L-Cysteine + L-Glutamate => ADP + gamma-L-Glutamyl-L-cysteine + H + Orthophosphate  (cytosol)
   Genes: RPA0822

3. gamma-L-Glutamyl-L-cysteineglycine ligase (ADP-forming) (R00497)
   ATP + Glycine + gamma-L-Glutamyl-L-cysteine => ADP + Glutathione + H + Orthophosphate  (cytosol)
   Genes: RPA0322

4. glutathione hydralase (periplasmic) (R00494)
   Glutathione + H2O <=> Cys-Gly + L-Glutamate  (cytosol)
   Genes: RPA0025 or RPA0776 or RPA2331 or RPA4419

5. L-cysteinylglycine dipeptidase (R00899)
   Cys-Gly + H2O <=> Glycine + L-Cysteine  (cytosol)
   Genes: RPA3060 or RPA3685